Nicotinate and nicotinamide metabolism - Salmonella enterica subsp. enterica serovar Gallinarum 287/91
KEGG pathway seg00760
Organism: Salmonella enterica subsp. enterica serovar Gallinarum 287/91 (Prokaryotes > Bacteria > Enterobacteria > Salmonella)
Derived from the reference map by orthology, which does not show that the pathway is active here.
Class: Metabolism > Metabolism of cofactors and vitamins

[NAD biosynthesis, aspartate => quinolinate => NAD (module M00115, complete in this genome)]
Step 1: L-Aspartate => Iminoaspartate. L-Aspartate + Oxygen <=> Iminoaspartate + Hydrogen peroxide (R00481, EC 1.4.3.16). Catalysed by L-aspartate oxidase: nadB (SG2625).
Step 2: Iminoaspartate => Quinolinate. Quinolinate + 2 H2O + Orthophosphate <=> Iminoaspartate + Glycerone phosphate (R04292, EC 2.5.1.72). Catalysed by quinolinate synthase: nadA (SG0734).
Step 3: Quinolinate => Nicotinate D-ribonucleotide. Nicotinate D-ribonucleotide + Diphosphate + CO2 <=> Quinolinate + 5-Phospho-alpha-D-ribose 1-diphosphate (R03348, EC 2.4.2.19). Catalysed by nicotinate-nucleotide pyrophosphorylase (carboxylating): nadC (SG0147).
Step 4: Nicotinate D-ribonucleotide <=> Deamino-NAD+. ATP + Nicotinate D-ribonucleotide <=> Diphosphate + Deamino-NAD+ (R03005, EC 2.7.7.1, 2.7.7.18). Catalysed by nicotinate-nucleotide adenylyltransferase: nadD (SG0649); HTH-type transcriptional regulator, transcriptional repressor of NAD biosynthesis genes: nadR (SG4402).
Step 5: Deamino-NAD+ => NAD+. ATP + Deamino-NAD+ + Ammonia <=> AMP + Diphosphate + NAD+ (R00189, EC 6.3.1.5). Catalysed by NAD+ synthase: nadE (SG1806).

[Further reactions]
* Succinate semialdehyde => Succinate. Succinate semialdehyde + NAD+ + H2O <=> Succinate + NADH + H+ (R00713, EC 1.2.1.16, 1.2.1.24). Catalysed by succinate-semialdehyde dehydrogenase / glutarate-semialdehyde dehydrogenase: gabD (SG2697); succinate-semialdehyde dehydrogenase: yneI (SG1595).
* Succinate semialdehyde => Succinate. Succinate semialdehyde + NADP+ + H2O <=> Succinate + NADPH + H+ (R00714, EC 1.2.1.16, 1.2.1.79). Catalysed by succinate-semialdehyde dehydrogenase / glutarate-semialdehyde dehydrogenase: gabD; succinate-semialdehyde dehydrogenase: yneI.
* Nicotinate D-ribonucleotide <=> Nicotinate. Nicotinate D-ribonucleotide + Diphosphate + ADP + Orthophosphate <=> Nicotinate + 5-Phospho-alpha-D-ribose 1-diphosphate + ATP + H2O + H+ (R01724, EC 6.3.4.21). Catalysed by nicotinate phosphoribosyltransferase: pncB (SG0946).
* Nicotinate D-ribonucleotide => Nicotinate D-ribonucleoside. Nicotinate D-ribonucleotide + H2O <=> Nicotinate D-ribonucleoside + Orthophosphate (R03346, EC 3.1.3.5). Catalysed by 5'-nucleotidase: nagD (SG0678); 5'/3'-nucleotidase: surE (SG2830); 5'-nucleotidase / UDP-sugar diphosphatase: ushA (SG0505).
* Nicotinate D-ribonucleoside <=> Nicotinate. Nicotinate D-ribonucleoside + Orthophosphate <=> Nicotinate + alpha-D-Ribose 1-phosphate + H+ (R02295, EC 2.4.2.1). Catalysed by purine-nucleoside phosphorylase: xapA (SG2454); purine-nucleoside phosphorylase: deoD (SG4396).
* Deamino-NAD+ => Nicotinate D-ribonucleotide. Deamino-NAD+ + H2O <=> AMP + Nicotinate D-ribonucleotide (R03004, EC 3.6.1.22, 3.6.1.9). Catalysed by NAD+ diphosphatase: yjaD (SG3440); nucleoside triphosphate diphosphatase: mazG (SG2858).
* Nicotinamide => Nicotinate. Nicotinamide + H2O <=> Nicotinate + Ammonia (R01268, EC 3.5.1.19). Catalysed by nicotinamidase/pyrazinamidase: pncA (SG1823).
* NAD+ => Nicotinamide D-ribonucleotide. NAD+ + H2O <=> AMP + Nicotinamide D-ribonucleotide (R00103, EC 3.6.1.22, 3.6.1.9). Catalysed by NAD+ diphosphatase: yjaD; nucleoside triphosphate diphosphatase: mazG.
* Nicotinamide D-ribonucleotide <=> NAD+. ATP + Nicotinamide D-ribonucleotide <=> Diphosphate + NAD+ (R00137, EC 2.7.7.1, 2.7.7.18). Catalysed by nicotinate-nucleotide adenylyltransferase: nadD; HTH-type transcriptional regulator, transcriptional repressor of NAD biosynthesis genes: nadR.
* NAD+ => NADP+. ATP + NAD+ <=> ADP + NADP+ (R00104, EC 2.7.1.23). Catalysed by NAD+ kinase: yfjB (SG2660).
* NAD+ <=> NADP+. NADPH + NAD+ <=> NADP+ + NADH (R00112, EC 1.6.1.1). Catalysed by NAD(P) transhydrogenase: udhA (SG3290).
* NAD+ => Nicotinamide. NAD+ + Histone N6-acetyl-L-lysine + H2O <=> Nicotinamide + Histone-L-lysine + O-Acetyl-ADP-ribose + H+ (R10633, EC 2.3.1.286). Catalysed by NAD-dependent protein deacetylase/lipoamidase: SG1900.
* NAD+ => Nicotinamide. NAD+ + Protein N6-acetyl-L-lysine + H2O <=> Nicotinamide + Protein lysine + O-Acetyl-ADP-ribose + H+ (R10634, EC 2.3.1.286). Catalysed by NAD-dependent protein deacetylase/lipoamidase: SG1900.
* NAD+ <=> NADP+. NADPH + NAD+ + H+ <=> NADP+ + NADH + H+ (R13176, EC 7.1.1.1). Catalysed by proton-translocating NAD(P)+ transhydrogenase subunit alpha: pntA (SG1639); proton-translocating NAD(P)+ transhydrogenase subunit beta: pntB (SG1638).
* Nicotinamide D-ribonucleotide => Nicotinate D-ribonucleotide. Nicotinamide D-ribonucleotide + H2O <=> Nicotinate D-ribonucleotide + Ammonia (R02322, EC 3.5.1.42). Catalysed by nicotinamide-nucleotide amidase: ygaD (SG2733).
* Nicotinamide D-ribonucleotide => Nicotinamide-beta-riboside. Nicotinamide D-ribonucleotide + H2O <=> Nicotinamide-beta-riboside + Orthophosphate (R02323, EC 3.1.3.5). Catalysed by 5'-nucleotidase: nagD; 5'/3'-nucleotidase: surE; 5'-nucleotidase / UDP-sugar diphosphatase: ushA.
* Nicotinamide-beta-riboside <=> Nicotinamide. Nicotinamide-beta-riboside + Orthophosphate <=> Nicotinamide + alpha-D-Ribose 1-phosphate (R02294, EC 2.4.2.1). Catalysed by purine-nucleoside phosphorylase: xapA; purine-nucleoside phosphorylase: deoD.
* Nicotinamide-beta-riboside => Nicotinamide D-ribonucleotide. ATP + Nicotinamide-beta-riboside <=> ADP + Nicotinamide D-ribonucleotide (R02324, EC 2.7.1.22). Catalysed by HTH-type transcriptional regulator, transcriptional repressor of NAD biosynthesis genes: nadR.

[Modules complete in this genome]
* NAD biosynthesis, aspartate => quinolinate => NAD (M00115)
